SRR9206473.asm1 (Gibbons-Lab/2021_microbiome_course_data): Transport, ABC system
Organism: an organism or community that the file does not name
7 reactions and 6 genes.
The model file names no subsystems; reactions are grouped by the subsystem or pathway that their identifiers have in BiGG, VMH, KEGG or MetaCyc, so a group may be only a fragment of its pathway.

reaction | equation | compartment | EC | gene rule | PMID
4ABUTabcpp: GABA transport via ABC system  periplasm | 4-Aminobutanoate [periplasm] + ATP [cytosol] + H2O [cytosol] → 4-Aminobutanoate [cytosol] + ADP [cytosol] + H+ [cytosol] + Phosphate [cytosol] | several | - | k141_1568_35 | -
ALAGLUabcpp: L Alaninylglutamate  LalaLglu  transport via ABC system  periplasm | L-alanine-L-glutamate [periplasm] + ATP [cytosol] + H2O [cytosol] → L-alanine-L-glutamate [cytosol] + ADP [cytosol] + H+ [cytosol] + Phosphate [cytosol] | several | - | k141_2815_25 | -
CARNabcpp: Carnosine transport via ABC system  periplasm | ATP [cytosol] + L-Carnosine [periplasm] + H2O [cytosol] → ADP [cytosol] + L-Carnosine [cytosol] + H+ [cytosol] + Phosphate [cytosol] | several | - | k141_2815_25 | -
PACALtabcpp: Phenylacetaldehyde transport via ABC system  periplasm | ATP [cytosol] + H2O [cytosol] + Phenylacetaldehyde [periplasm] → ADP [cytosol] + H+ [cytosol] + Phenylacetaldehyde [cytosol] + Phosphate [cytosol] | several | - | k141_3493_1 | -
PEAtabcpp: Phenyl ethylamine transport via ABC system  periplasm | ATP [cytosol] + H2O [cytosol] + Phenethylamine [periplasm] → ADP [cytosol] + H+ [cytosol] + Phenethylamine [cytosol] + Phosphate [cytosol] | several | - | k141_3493_1 | -
SHEME2abcpp: Siroheme transport via ABC system  periplasm to cytosol | ATP [cytosol] + H2O [cytosol] + Siroheme [periplasm] → ADP [cytosol] + H+ [cytosol] + Phosphate [cytosol] + Siroheme [cytosol] | several | - | k141_1218_123 and k141_3423_160 | -
UREAabcpp: Urea transport via ABC system (periplasm) | ATP [cytosol] + H2O [cytosol] + Urea [periplasm] → ADP [cytosol] + H+ [cytosol] + Phosphate [cytosol] + Urea [cytosol] | several | - | k141_3576_33 | -

Genes: k141_1568_35, k141_2815_25, k141_3493_1, k141_1218_123, k141_3423_160, k141_3576_33